AGORA 1.03 Porphyromonas endodontalis ATCC 35406, a genome-scale metabolic model of Porphyromonas endodontalis ATCC 35406: subsystems with one or two reactions

1. 2-Dehydro-3-deoxy-L-arabinonate hydro-lyase
   2-Dehydro-3-deoxy-L-pentonate → 2,5-Dioxopentanoate + H2O  (cytosol)
   Genes: g.2242.peg.221
2. galactarate dehydratase, EC 4.2.1.42
   D-Galactarate → 5-Dehydro-4-deoxy-D-glucarate + H2O  (cytosol)
   Genes: g.2242.peg.1391
Subsystem: Ascorbate and aldarate metabolism

1. 4 hydroxybenzoate carboxy lyase phenol forming
   4-hydroxybenzoate + H+ ⇌ CO2 + Phenol  (cytosol)
   Genes: g.2242.peg.510
2. 4-Nitrophenyl phosphate phosphohydrolase
   4-nitrophenyl phosphate(2-) + H2O → H+ + phosphate + 4-Hydroxynitrobenzene, p-Nitrophenol  (cytosol)
   Genes: g.2242.peg.395
Subsystem: Aminobenzoate degradation

1. Aminobutyraldehyde Dehydrogenase, EC 1.2.1.-, 1.2.1.19, 1.2.1.3
   4-Aminobutanal + H2O + NAD+ → 4-Aminobutanoate + 2 H+ + NADH  (cytosol)
   Genes: g.2242.peg.1236
2. Aspartate 1-Decarboxylase, EC 4.1.1.11, 4.1.1.15
   L-aspartate(1-) + H+ → beta-alanine + CO2  (cytosol)
   Genes: 553175.3.peg.274
Subsystem: beta-Alanine metabolism

1. Acetyl Coenzyme A C-Acetyltransferase, EC 2.3.1.9
   2 Acetyl-CoA ⇌ Acetoacetyl-CoA + CoA  (cytosol)
2. Tryptophanase (L-tryptophan) irreversible
   H2O + L-tryptophan → Indole + Ammonium + pyruvate  (cytosol)
   Genes: g.2242.peg.1636
Subsystem: Tryptophan metabolism

1. Coproporphyrinogen Oxidase (O2 Required), EC 1.3.3.3
   Coproporphyrinogen III + 2 H+ + O2 → 2 CO2 + 2 H2O + Protoporphyrinogen IX  (cytosol)
   Genes: g.2242.peg.950
2. Ferrochelatase, Cytosol
   Fe2+ + Protoporphyrin → 2 H+ + Protoheme  (cytosol)
   Genes: g.2242.peg.473
Subsystem: Heme synthesis

1. Glucose-1-Phosphate Thymidylyltransferase, EC 2.7.7.24
   dTTP + D-Glucose 1-phosphate + H+ → dTDP-glucose(2-) + Diphosphate  (cytosol)
   Genes: g.2242.peg.1061
2. DTDPglucose 4, 6-Dehydratase, EC 4.2.1.46
   dTDP-glucose(2-) → dTDP-4-dehydro-6-deoxy-alpha-D-glucose(2-) + H2O  (cytosol)
   Genes: g.2242.peg.1391
Subsystem: Nucleotide sugar metabolism

1. Glutamyl-tRNA synthetase, EC 6.1.1, 6.1.1.17, 6.1.1.24
   ATP + L-glutamate(1-) + tRNA (Glu) → AMP + L-Glutamyl-tRNA(Glu) + Diphosphate  (cytosol)
   Genes: g.2242.peg.408
Subsystem: tRNA Charging

1. Glycolate dehydrogenase (NAD), EC 1.1.1.26, 1.1.1.29, 1.1.1.79
   glyoxylate + H+ + NADH → glycolate + NAD+  (cytosol)
   Genes: (g.2242.peg.805 and g.2242.peg.805) or g.2242.peg.805
2. Glycolate Dehydrogenase (NADP), EC 1.1.1.79
   glyoxylate + H+ + NADPH → glycolate + NADP+  (cytosol)
   Genes: g.2242.peg.805 and g.2242.peg.805
Subsystem: Glyoxylate and dicarboxylate metabolism

1. GTP Cyclohydrolase I, EC 3.5.4.16
   GTP + H2O → 7,8-dihydroneopterin 3-triphosphate(4-) + Formate + H+  (cytosol)
   Genes: 553175.3.peg.1417
Subsystem: Tetrahydrobiopterin metabolism

1. Carboxylic Acid Dissociation
   CO2 + H2O ⇌ H+ + Bicarbonate  (cytosol)
2. Inorganic Triphosphatase, EC 3.6.1.25
   H2O + triphosphate(5-) → H+ + phosphate + Diphosphate  (cytosol)
Subsystem: Miscellaneous

1. Inorganic Diphosphatase, EC 3.6.1.1
   H2O + Diphosphate → H+ + 2 phosphate  (cytosol)
Subsystem: Oxidative phosphorylation

1. Selenophosphate Synthase, EC 2.7.9.3
   ATP + H2O + Selenide → AMP + phosphate + Selenophosphate  (cytosol)
   Genes: g.2242.peg.1275
Subsystem: Selenoamino acid metabolism

1. Superoxide Dismutase, EC 1.15.1.1
   2 H+ + 2 superoxide → Hydrogen peroxide + O2  (cytosol)
   Genes: g.2242.peg.603
2. hydrogen peroxide reductase (thioredoxin), EC 1.11.1.15, 1.11.1.16
   Hydrogen peroxide + Reduced thioredoxin → 2 H2O + Oxidized thioredoxin  (cytosol)
   Genes: g.2242.peg.597 or g.2242.peg.1072
Subsystem: ROS detoxification

1. sucrose hydrolyzing enzyme, EC 2.4.1.10, 2.4.1.4, 2.4.1.9
   H2O + Sucrose → D-Fructose + D-glucose  (cytosol)
   Genes: g.2242.peg.175
Subsystem: Plant polysaccharide degradation

1. Thioredoxin reductase (EC 1.8.1.9)
   H+ + NADPH + Oxidized thioredoxin ⇌ NADP+ + Reduced thioredoxin  (cytosol)
   Genes: g.2242.peg.439
2. Thiosulfate thiol sulfurtransferase
   2 Reduced glutathione + thiosulfate(2-) ⇌ Oxidized glutathione + Hydrogen sulfide + Sulfite  (cytosol)
   Genes: g.2242.peg.1260
Subsystem: Sulfur metabolism

1. L tyrosine phenol lyase deaminating pyruvate forming, EC 4.1.99.19
   H2O + L-tyrosine → Ammonium + Phenol + pyruvate  (cytosol)
   Genes: g.2242.peg.992
Subsystem: Tyrosine metabolism